One subsystem of Generated by homology with MetaCyc database (JunGeng/Microbiota-D3), a genome-scale metabolic model of Parasutterella excrementihominis YIT 11859: 4 reactions and 5 genes.

1. IMP dehydrogenase;inosine-5'-monophosphate dehydrogenase;inosine 5'-monophosphate dehydrogenase, EC 1.1.1.205
   IMP + NAD+ + H2O ⇌ NADH + H+ + XMP  (system)
   Genes: guaB [WP_008812034.1]

2. GMP synthase;xanthosine-5'-phosphate:L-glutamine amido-ligase (AMP-forming), EC 6.3.5.2
   ATP + L-glutamine + H2O + XMP → AMP + L-glutamate + GMP + diphosphate + 2 H+  (system)
   Genes: guaA [WP_008812035.1]

3. GMP kinase;guanylate kinase, EC 2.7.4.8
   ATP + GMP ⇌ ADP + GDP  (system)
   Genes: gmk [WP_008863385.1]

4. GDP kinase, EC 2.7.4.6
   ATP + GDP → ADP + GTP  (system)
   Genes: ndk [WP_008811549.1] or adk [WP_008864831.1]

Subsystem: guanosine ribonucleotides de novo biosynthesis